Pyruvate metabolism in Aerococcus urinaehominis
Subsystem of 128944.3 (emmamglass/ProbioticsAndWomensHealth), a genome-scale metabolic model of Aerococcus urinaehominis. It holds 7 reactions and 14 genes.
The model file names no subsystems; reactions are grouped by the subsystem or pathway that their identifiers have in BiGG, VMH, KEGG or MetaCyc, so a group may be only a fragment of its pathway.
Identifiers like swa:A284_05990 are KEGG genes, often of other species, which seem to stand in for this genome's matching genes.

1. Glyoxalase Ii, EC 3.1.2.6
   (R)-S-Lactoylglutathione + H2O <-> GSH + D-Lactate + H+  (cytosol)
   Genes: swa:A284_05990 or myg:ASO20_01050 or phx:KGNDJEFE_00345 or auh:AWM75_03880 or ccb:Clocel_2069 or auh:AWM75_03455

2. (R)-S-Lactoylglutathione methylglyoxal-lyase (isomerizing), EC 4.4.1.5
   (R)-S-Lactoylglutathione <-> GSH + 2-Oxopropanal  (cytosol)
   Genes: auh:AWM75_01405 or auh:AWM75_01640

3. Oxaloacetate Carboxy-Lyase (Pyruvate-Forming), EC 1.1.1.38, 1.1.1.40, 4.1.1.112
   Oxaloacetate + H+ -> CO2 + Pyruvate  (cytosol)
   Genes: auh:AWM75_07100

4. Pyruvate Formate Lyase, EC 2.3.1.54
   CoA + Pyruvate <-> Acetyl-CoA + Formate  (cytosol)
   Genes: auh:AWM75_01165

5. NTP:pyruvate O2-phosphotransferase, EC 2.7.1.40
   NTP + Pyruvate <-> NDP + Phosphoenolpyruvate + H+  (cytosol)
   Genes: auh:AWM75_06750 or auh:AWM75_00445

6. (S)-Lactate:oxygen 2-oxidoreductase(decarboxylating), EC 1.13.12.4
   L-Lactate + O2 -> H2O + CO2 + Acetate  (cytosol)
   Genes: pnp:IJ22_14970

7. Acylphosphatase, EC 3.6.1.7
   H2O + Acetylphosphate -> Phosphate + Acetate + H+  (cytosol)
   Genes: auh:AWM75_06675